Organism: Mus musculus
Category: Metabolite Pathway / Metabolic
Propagated by homology from SMP0023179

## Summary
A triglyceride (TG, triacylglycerol, TAG, or triacylglyceride) is an ester derived from glycerol and three fatty acids. Triglycerides are the main constituents of body fat in humans and other animals, as well as vegetable fat. They are also present in the blood to enable the bidirectional transference of adipose fat and blood glucose from the liver, and are a major component of human skin oils (Wikipedia). De novo biosynthesis of triglycerides is also known as the phosphatidic acid pathway, and it is mainly associated with the liver and adipose tissue. All membrane-localized enzymes are coloured dark green in the image. First, dihydroxyacetone phosphate (or glycerone phosphate) from glycolysis is used by the cytosolic enzyme glycerol-3-phosphate dehydrogenase [NAD(+)] to synthesize sn-glycerol 3-phosphate. Second, the mitochondrial outer membrane enzyme glycerol-3-phosphate acyltransferase esterifies an acyl-group to the sn-1 position of sn-glycerol 3-phosphate to form 1-acyl-sn-glycerol 3-phosphate (lysophosphatidic acid or LPA). The next three steps are localized to the endoplasmic reticulum membrane. The enzyme 1-acyl-sn-glycerol-3-phosphate acyltransferase converts LPA into phosphatidic acid (1,2-diacyl-sn-glycerol 3-phosphate) by esterifying an acyl-group to the sn-2 position of the glycerol backbone. Next, magnesium-dependent phosphatidate phosphatase catalyzes the conversion of phosphatidic acid into diacylglycerol. Last, the enzyme diacylglycerol O-acyltransferase synthesizes triacylglycerol from diacylglycerol and a fatty acyl-CoA.

## Proteins
Diacylglycerol O-acyltransferase 1 (Dgat1, Q9Z2A7); Glycerol-3-phosphate acyltransferase 1, mitochondrial (Gpam, Q61586); Phosphatidate phosphatase LPIN1 (Lpin1, Q91ZP3); 1-acyl-sn-glycerol-3-phosphate acyltransferase beta (Agpat2, Q8K3K7); Glycerol-3-phosphate dehydrogenase [NAD(+)], cytoplasmic (Gpd1, P13707)

## Metabolites
Arachidonyl-CoA; Coenzyme A; DG(20:3(5Z,8Z,11Z)/20:3(5Z,8Z,11Z)/0:0); Dihydroxyacetone phosphate; Glycerol 3-phosphate; Hydrogen Ion; LPA(20:3(5Z,8Z,11Z)/0:0); Meadoyl-CoA; NAD; NADH; PA(20:3(5Z,8Z,11Z)/20:3(5Z,8Z,11Z)); Phosphate; TG(20:3(5Z,8Z,11Z)/20:3(5Z,8Z,11Z)/20:4(5Z,8Z,11Z,14Z)); Water

## Steps
1. NADH + Dihydroxyacetone phosphate + Hydrogen Ion => NAD + Glycerol 3-phosphate; catalyst: Glycerol-3-phosphate dehydrogenase [NAD(+)], cytoplasmic (Gpd1)
2. Meadoyl-CoA + Glycerol 3-phosphate => Coenzyme A + LPA(20:3(5Z,8Z,11Z)/0:0); catalyst: Glycerol-3-phosphate acyltransferase 1, mitochondrial (Gpam)
3. Transport: LPA(20:3(5Z,8Z,11Z)/0:0) [Mitochondrial Outer Membrane] => LPA(20:3(5Z,8Z,11Z)/0:0) [Endoplasmic Reticulum Membrane]
4. Meadoyl-CoA + LPA(20:3(5Z,8Z,11Z)/0:0) => Coenzyme A + PA(20:3(5Z,8Z,11Z)/20:3(5Z,8Z,11Z)); catalyst: 1-acyl-sn-glycerol-3-phosphate acyltransferase beta (Agpat2)
5. Water + PA(20:3(5Z,8Z,11Z)/20:3(5Z,8Z,11Z)) => DG(20:3(5Z,8Z,11Z)/20:3(5Z,8Z,11Z)/0:0) + Phosphate; catalyst: Phosphatidate phosphatase LPIN1 (Lpin1)
6. DG(20:3(5Z,8Z,11Z)/20:3(5Z,8Z,11Z)/0:0) + Arachidonyl-CoA => Coenzyme A + TG(20:3(5Z,8Z,11Z)/20:3(5Z,8Z,11Z)/20:4(5Z,8Z,11Z,14Z)); catalyst: Diacylglycerol O-acyltransferase 1 (Dgat1)

## Linked pathways
Glycolysis via Dihydroxyacetone phosphate

## References
PMID 8944226, PMID 3027100, PMID 3755721, PMID 3015943, PMID 11792863, PMID 11138012, PMID 16141072

Pathway: De Novo Triacylglycerol Biosynthesis TG(20:3(5Z,8Z,11Z)/20:3(5Z,8Z,11Z)/20:4(5Z,8Z,11Z,14Z)) (SMP0067846, PW068856)